Cardiolipin Biosynthesis CL(10:0/14:0/18:1(9Z)/22:1(11Z)) (PW004174)

Organism: Saccharomyces cerevisiae S288C
Source: YMDB

Reactions of these enzymes among the pathway's metabolites
1. CDP-DG(16:0/16:0) + Glycerol 3-phosphate => PGP(16:0/16:0) + hydron + Cytidine monophosphate; enzyme: CDP-diacylglycerol--glycerol-3-phosphate 3-phosphatidyltransferase (PGS1)
2. PGP(16:0/16:0) + water => phosphate + PG(16:0/16:0); enzyme: Phosphatidylglycerophosphatase GEP4, mitochondrial (GEP4)
3. PG(16:0/16:0) + CDP-DG(16:0/16:0) => Cytidine monophosphate + Hydrogen Ion + CL(10:0/14:0/18:1(9Z)/22:1(11Z)); enzyme: Cardiolipin synthase (CRD1)
4. CL(10:0/14:0/18:1(9Z)/22:1(11Z)) => 1-MLCL(0:0/10:0/14:0/18:1(9Z)); enzyme: Cld1p (N1P9W4)
5. PA(10:0/14:0) + Hydrogen Ion + Cytidine triphosphate => Pyrophosphate + CDP-DG(10:0/14:0); enzyme: Phosphatidate cytidylyltransferase (CDS1), Phosphatidate cytidylyltransferase, mitochondrial (TAM41)
6. CDP-DG(10:0/14:0) + Glycerol 3-phosphate => PGP(16:0/16:0) + Hydrogen Ion + Cytidine monophosphate; enzyme: CDP-diacylglycerol--glycerol-3-phosphate 3-phosphatidyltransferase (PGS1)
7. 2-MLCL(10:0/14:0/18:1(9Z)/0:0) => CL(10:0/14:0/18:1(9Z)/22:1(11Z)); enzyme: Taz1p (N1NWI7)

Proteins
Probable 1-acyl-sn-glycerol-3-phosphate acyltransferase (SLC1, YDL052C, P33333); Glycerol-3-phosphate O-acyltransferase 1 (GPT1, YBL011W, P32784); Glycerol-3-phosphate O-acyltransferase 2 (GPT2, YKR067W, P36148); Lysophospholipid acyltransferase (ALE1, YOR175C, Q08548); CDP-diacylglycerol--glycerol-3-phosphate 3-phosphatidyltransferase (PGS1, YCL004W, P25578); Phosphatidate cytidylyltransferase (CDS1, YBR029C, P38221); Cardiolipin synthase (CRD1, YDL142C, Q07560); Lipase 5 (TGL5, YOR081C, Q12043); Lipase 4 (TGL4, YKR089C, P36165); Phosphatidylglycerophosphatase GEP4, mitochondrial (GEP4, YHR100C, P38812); Taz1p (N1NWI7); Cld1p (N1P9W4); Mitochondrial distribution and morphology protein 35 (MDM35, YKL053C-A, O60200); Mitochondrial distribution and morphology protein 10 (MDM10, YAL010C, P18409); Maintenance of mitochondrial morphology protein 1 (MMM1, YLL006W, P41800); Mitochondrial distribution and morphology protein 34 (MDM34, YGL219C, P53083); Phosphatidate cytidylyltransferase, mitochondrial (TAM41, YGR046W, P53230); Protein UPS1, mitochondrial (UPS1, YLR193C, Q05776); Lysophosphatidic acid:oleoyl-CoA acyltransferase 1 (LOA1, YPR139C, Q06508); Mitochondrial distribution and morphology protein 12 (MDM12, YOL009C, Q92328)

Metabolites
Coenzyme A; Glycerol 3-phosphate; Pyrophosphate; LPA(16:0/0:0); Cytidine triphosphate; Palmityl-CoA; Dihydroxyacetone phosphate; Cytidine monophosphate; NADPH; NADP; hexadec-2-enoyl-CoA; palmitoyl-CoA; hydron; water; phosphate; PA(16:0/16:1(9Z)); CL(10:0/14:0/18:1(9Z)/22:1(11Z)); 1-MLCL(0:0/10:0/14:0/18:1(9Z)); 2-MLCL(10:0/14:0/18:1(9Z)/0:0); CDP-DG(10:0/14:0); CDP-DG(16:0/16:0); PA(10:0/14:0); PGP(16:0/16:0); PG(16:0/16:0); Glycerone phosphate